Transport in Faecalibacterium prausnitzii 6 (metagenomic species pangenome msp_0639)
Subsystem of Gut microbiome atlas model msp_0639, a genome-scale metabolic model of Faecalibacterium prausnitzii 6 (metagenomic species pangenome msp_0639). It holds 150 reactions.
The model file names no subsystems; reactions are grouped by the subsystem or pathway that their identifiers have in BiGG, VMH, KEGG or MetaCyc, so a group may be only a fragment of its pathway.

reaction | equation | compartment | EC | gene rule | PMID
t_Cl | Cl- [boundary] <=> Cl- [cytosol] | several | - | - | -
t_Sulfate | Sulfate [boundary] <=> Sulfate [cytosol] | several | - | - | -
t_Cu2+ | Cu2+ [boundary] <=> Cu2+ [cytosol] | several | - | - | -
t_Mg | Mg [boundary] <=> Mg [cytosol] | several | - | - | -
t_Ca2+ | Ca2+ [boundary] <=> Ca2+ [cytosol] | several | - | - | -
t_NH3 | NH3 [boundary] <=> NH3 [cytosol] | several | - | - | -
t_H2O | H2O [boundary] <=> H2O [cytosol] | several | - | - | -
t_Biomass | Biomass [boundary] <=> Biomass [cytosol] | several | - | - | -
t_Butyrate | Butyrate [boundary] <=> Butyrate [cytosol] | several | - | - | -
t_D-Lactate | D-Lactate [boundary] <=> D-Lactate [cytosol] | several | - | - | -
t_Formate | Formate [boundary] <=> Formate [cytosol] | several | - | - | -
t_H2 | H2 [boundary] <=> H2 [cytosol] | several | - | - | -
t_L-Lactate | L-Lactate [boundary] <=> L-Lactate [cytosol] | several | - | - | -
t_Nitrite | Nitrite [boundary] <=> Nitrite [cytosol] | several | - | - | -
t_Phosphate | Phosphate [boundary] <=> Phosphate [cytosol] | several | - | - | -
t_Propionate | Propionate [boundary] <=> Propionate [cytosol] | several | - | - | -
t_O2 | O2 [boundary] <=> O2 [cytosol] | several | - | - | -
t_D-Glucose | D-Glucose [boundary] <=> D-Glucose [cytosol] | several | - | - | -
t_CO2 | CO2 [boundary] <=> CO2 [cytosol] | several | - | - | -
t_Acetate | Acetate [boundary] <=> Acetate [cytosol] | several | - | - | -
t_Succinate | Succinate [boundary] <=> Succinate [cytosol] | several | - | - | -
t_H2S | H2S [boundary] <=> H2S [cytosol] | several | - | - | -
t_Fe2 | Fe2+ [boundary] <=> Fe2+ [cytosol] | several | - | - | -
t_fe3 | fe3 [boundary] <=> fe3 [cytosol] | several | - | - | -
t_Acetaldehyde | Acetaldehyde [boundary] <=> Acetaldehyde [cytosol] | several | - | - | -
t_Adenosine | Adenosine [boundary] <=> Adenosine [cytosol] | several | - | - | -
t_AMP | AMP [boundary] <=> AMP [cytosol] | several | - | - | -
t_Amylotriose | Amylotriose [boundary] <=> Amylotriose [cytosol] | several | - | - | -
t_BIOT | BIOT [boundary] <=> BIOT [cytosol] | several | - | - | -
t_Choline | Choline [boundary] <=> Choline [cytosol] | several | - | - | -
t_Cytidine | Cytidine [boundary] <=> Cytidine [cytosol] | several | - | - | -
t_Cytosine | Cytosine [boundary] <=> Cytosine [cytosol] | several | - | - | -
t_DAlanine | D-Alanine [boundary] <=> D-Alanine [cytosol] | several | - | - | -
t_Deoxyadenosine | Deoxyadenosine [boundary] <=> Deoxyadenosine [cytosol] | several | - | - | -
t_Deoxycytidine | Deoxycytidine [boundary] <=> Deoxycytidine [cytosol] | several | - | - | -
t_Deoxyguanosine | Deoxyguanosine [boundary] <=> Deoxyguanosine [cytosol] | several | - | - | -
t_Deoxyinosine | Deoxyinosine [boundary] <=> Deoxyinosine [cytosol] | several | - | - | -
t_Deoxyuridine | Deoxyuridine [boundary] <=> Deoxyuridine [cytosol] | several | - | - | -
t_DRibose | D-Ribose [boundary] <=> D-Ribose [cytosol] | several | - | - | -
t_DSerine | D-Serine [boundary] <=> D-Serine [cytosol] | several | - | - | -
t_Glycerol | Glycerol [boundary] <=> Glycerol [cytosol] | several | - | - | -
t_GSH | GSH [boundary] <=> GSH [cytosol] | several | - | - | -
t_Guanine | Guanine [boundary] <=> Guanine [cytosol] | several | - | - | -
t_H2S2O3 | H2S2O3 [boundary] <=> H2S2O3 [cytosol] | several | - | - | -
t_Heme | Heme [boundary] <=> Heme [cytosol] | several | - | - | -
t_Homocysteine | Homocysteine [boundary] <=> Homocysteine [cytosol] | several | - | - | -
t_HYXN | HYXN [boundary] <=> HYXN [cytosol] | several | - | - | -
t_Inosine | Inosine [boundary] <=> Inosine [cytosol] | several | - | - | -
t_LACT | LACT [boundary] <=> LACT [cytosol] | several | - | - | -
t_LAlanine | L-Alanine [boundary] <=> L-Alanine [cytosol] | several | - | - | -
t_LArabinose | L-Arabinose [boundary] <=> L-Arabinose [cytosol] | several | - | - | -
t_LArginine | L-Arginine [boundary] <=> L-Arginine [cytosol] | several | - | - | -
t_LAsparagine | L-Asparagine [boundary] <=> L-Asparagine [cytosol] | several | - | - | -
t_LAspartate | L-Aspartate [boundary] <=> L-Aspartate [cytosol] | several | - | - | -
t_LCysteine | L-Cysteine [boundary] <=> L-Cysteine [cytosol] | several | - | - | -
t_LGlutamate | L-Glutamate [boundary] <=> L-Glutamate [cytosol] | several | - | - | -
t_LGlutamine | L-Glutamine [boundary] <=> L-Glutamine [cytosol] | several | - | - | -
t_LHistidine | L-Histidine [boundary] <=> L-Histidine [cytosol] | several | - | - | -
t_LInositol | L-Inositol [boundary] <=> L-Inositol [cytosol] | several | - | - | -
t_LIsoleucine | L-Isoleucine [boundary] <=> L-Isoleucine [cytosol] | several | - | - | -
t_LLeucine | L-Leucine [boundary] <=> L-Leucine [cytosol] | several | - | - | -
t_LLysine | L-Lysine [boundary] <=> L-Lysine [cytosol] | several | - | - | -
t_LMethionine | L-Methionine [boundary] <=> L-Methionine [cytosol] | several | - | - | -
t_LPhenylalanine | L-Phenylalanine [boundary] <=> L-Phenylalanine [cytosol] | several | - | - | -
t_LThreonine | L-Threonine [boundary] <=> L-Threonine [cytosol] | several | - | - | -
t_LTryptophan | L-Tryptophan [boundary] <=> L-Tryptophan [cytosol] | several | - | - | -
t_LTyrosine | L-Tyrosine [boundary] <=> L-Tyrosine [cytosol] | several | - | - | -
t_LValine | L-Valine [boundary] <=> L-Valine [cytosol] | several | - | - | -
t_Maltose | Maltose [boundary] <=> Maltose [cytosol] | several | - | - | -
t_Niacin | Niacin [boundary] <=> Niacin [cytosol] | several | - | - | -
t_Ornithine | Ornithine [boundary] <=> Ornithine [cytosol] | several | - | - | -
t_PPi | PPi [boundary] <=> PPi [cytosol] | several | - | - | -
t_Pyridoxol | Pyridoxol [boundary] <=> Pyridoxol [cytosol] | several | - | - | -
t_XAN | XAN [boundary] <=> XAN [cytosol] | several | - | - | -
t_5Deoxyadenosine | 5'-Deoxyadenosine [boundary] <=> 5'-Deoxyadenosine [cytosol] | several | - | - | -
t_Acetoacetate | Acetoacetate [boundary] <=> Acetoacetate [cytosol] | several | - | - | -
t_Calomide | Calomide [boundary] <=> Calomide [cytosol] | several | - | - | -
t_Cbl | Cbl [boundary] <=> Cbl [cytosol] | several | - | - | -
t_CysGly | Cys-Gly [boundary] <=> Cys-Gly [cytosol] | several | - | - | -
t_Glycine | Glycine [boundary] <=> Glycine [cytosol] | several | - | - | -
t_Glycolaldehyde | Glycolaldehyde [boundary] <=> Glycolaldehyde [cytosol] | several | - | - | -
t_LProline | L-Proline [boundary] <=> L-Proline [cytosol] | several | - | - | -
t_Maltohexaose | Maltohexaose [boundary] <=> Maltohexaose [cytosol] | several | - | - | -
t_Methanol | Methanol [boundary] <=> Methanol [cytosol] | several | - | - | -
t_NAcetylDglucosamine | N-Acetyl-D-glucosamine [boundary] <=> N-Acetyl-D-glucosamine [cytosol] | several | - | - | -
t_PM | PM [boundary] <=> PM [cytosol] | several | - | - | -
t_Putrescine | Putrescine [boundary] <=> Putrescine [cytosol] | several | - | - | -
t_Pyridoxal | Pyridoxal [boundary] <=> Pyridoxal [cytosol] | several | - | - | -
t_Riboflavin | Riboflavin [boundary] <=> Riboflavin [cytosol] | several | - | - | -
t_Salicin | Salicin [boundary] <=> Salicin [cytosol] | several | - | - | -
t_Spermidine | Spermidine [boundary] <=> Spermidine [cytosol] | several | - | - | -
t_Sucrose | Sucrose [boundary] <=> Sucrose [cytosol] | several | - | - | -
t_Taurine | Taurine [boundary] <=> Taurine [cytosol] | several | - | - | -
t_Thiamin | Thiamin [boundary] <=> Thiamin [cytosol] | several | - | - | -
t_Thymidine | Thymidine [boundary] <=> Thymidine [cytosol] | several | - | - | -
t_TRHL | TRHL [boundary] <=> TRHL [cytosol] | several | - | - | -
t_Tryptamine | Tryptamine [boundary] <=> Tryptamine [cytosol] | several | - | - | -
t_Tyramine | Tyramine [boundary] <=> Tyramine [cytosol] | several | - | - | -
t_Uracil | Uracil [boundary] <=> Uracil [cytosol] | several | - | - | -
t_Uridine | Uridine [boundary] <=> Uridine [cytosol] | several | - | - | -
t_Ursin | Ursin [boundary] <=> Ursin [cytosol] | several | - | - | -
t_Mn2+ | Mn2+ [boundary] <=> Mn2+ [cytosol] | several | - | - | -
t_Formaldehyde | Formaldehyde [boundary] <=> Formaldehyde [cytosol] | several | - | - | -
t_Fumarate | Fumarate [boundary] <=> Fumarate [cytosol] | several | - | - | -
t_Oxidized glutathione | Oxidized glutathione [boundary] <=> Oxidized glutathione [cytosol] | several | - | - | -
t_Adenine | Adenine [boundary] <=> Adenine [cytosol] | several | - | - | -
t_Nicotinamide | Nicotinamide [boundary] <=> Nicotinamide [cytosol] | several | - | - | -
t_Co2+ | Co2+ [boundary] <=> Co2+ [cytosol] | several | - | - | -
t_D-Glutamate | D-Glutamate [boundary] <=> D-Glutamate [cytosol] | several | - | - | -
t_Chorismate | Chorismate [boundary] <=> Chorismate [cytosol] | several | - | - | -
t_Folate | Folate [boundary] <=> Folate [cytosol] | several | - | - | -
t_N-Acetyl-D-mannosamine | N-Acetyl-D-mannosamine [boundary] <=> N-Acetyl-D-mannosamine [cytosol] | several | - | - | -
t_Siroheme | Siroheme [boundary] <=> Siroheme [cytosol] | several | - | - | -
t_Menaquinone 7 | Menaquinone 7 [boundary] <=> Menaquinone 7 [cytosol] | several | - | - | -
NADH dehydrogenase (menaquinone-7 & 4 protons) | NADH [cytosol] + 5 H+ [cytosol] + Menaquinone 7 [cytosol] => NAD [cytosol] + mql7 [cytosol] + 4 H+ [extracellularC] | several | 1.6.5.3 | - | -
NADH dehydrogenase (Menaquinone 7 & 2 protons) | NADH [cytosol] + 3 H+ [cytosol] + Menaquinone 7 [cytosol] => NAD [cytosol] + mql7 [cytosol] + 2 H+ [extracellularC] | several | - | - | -
t_2-Demethylmenaquinone 8 | 2-Demethylmenaquinone 8 [boundary] <=> 2-Demethylmenaquinone 8 [cytosol] | several | - | - | -
NADH dehydrogenase (demethylmenaquinone-8 & 3 protons) (periplasm) | NADH [cytosol] + 2-Demethylmenaquinone 8 [cytosol] + H+ [extracellularC] => NAD [cytosol] + 2-Demethylmenaquinol 8 [cytosol] | several | 1.6.5.3 | - | -
NADH dehydrogenase (demethylmenaquinone-8 & 2.8 protons) | NADH [cytosol] + 3.8 H+ [cytosol] + 2-Demethylmenaquinone 8 [cytosol] => NAD [cytosol] + 2-Demethylmenaquinol 8 [cytosol] + 2.8 H+ [extracellularC] | several | 1.6.5.3 | - | -
t_Menaquinone 8 | Menaquinone 8 [boundary] <=> Menaquinone 8 [cytosol] | several | - | - | -
NADH dehydrogenase (menaquinone-8 & 3 protons) (periplasm) | NADH [cytosol] + 4 H+ [cytosol] + Menaquinone 8 [cytosol] => NAD [cytosol] + Menaquinol 8 [cytosol] + 3 H+ [extracellularC] | several | 1.6.5.3 | - | -
NADH dehydrogenase (menaquinone-8 & 2 protons) | NADH [cytosol] + 3 H+ [cytosol] + Menaquinone 8 [cytosol] => NAD [cytosol] + Menaquinol 8 [cytosol] + 2 H+ [extracellularC] | several | 1.6.5.3 | - | -
t_Ubiquinone-8 | Ubiquinone-8 [boundary] <=> Ubiquinone-8 [cytosol] | several | - | - | -
t_2-Oxobutyrate | 2-Oxobutyrate [boundary] <=> 2-Oxobutyrate [cytosol] | several | - | - | -
t_3MOP | 3MOP [boundary] <=> 3MOP [cytosol] | several | - | - | -
t_Neu5Ac | Neu5Ac [boundary] <=> Neu5Ac [cytosol] | several | - | - | -
t_Glycerol-3-phosphate | Glycerol-3-phosphate [boundary] <=> Glycerol-3-phosphate [cytosol] | several | - | - | -
t_H+ | H+ [boundary] <=> H+ [cytosol] | several | - | - | -
t_Nicotinamide ribonucleotide | Nicotinamide ribonucleotide [boundary] <=> Nicotinamide ribonucleotide [cytosol] | several | - | - | -
t_PAN | PAN [boundary] <=> PAN [cytosol] | several | - | - | -
t_Pyridoxal phosphate | Pyridoxal phosphate [boundary] <=> Pyridoxal phosphate [cytosol] | several | - | - | -
t_Zn2+ | Zn2+ [boundary] <=> Zn2+ [cytosol] | several | - | - | -
t_1,2-Diacyl-sn-glycerol dioctadecanoyl | 1,2-Diacyl-sn-glycerol dioctadecanoyl [boundary] <=> 1,2-Diacyl-sn-glycerol dioctadecanoyl [cytosol] | several | - | - | -
t_meso-2,6-Diaminopimelate | meso-2,6-Diaminopimelate [boundary] <=> meso-2,6-Diaminopimelate [cytosol] | several | - | - | -
t_L-Serine | L-Serine [boundary] <=> L-Serine [cytosol] | several | - | - | -
t_D-Fructose | D-Fructose [boundary] <=> D-Fructose [cytosol] | several | - | - | -
t_beta D-Galactose | beta D-Galactose [boundary] <=> beta D-Galactose [cytosol] | several | - | - | -
t_L-Fucose | L-Fucose [boundary] <=> L-Fucose [cytosol] | several | - | - | -
t_Arabinan | Arabinan [boundary] <=> Arabinan [cytosol] | several | - | - | -
t_Starch | Starch [boundary] <=> Starch [cytosol] | several | - | - | -
t_octanoate | octanoate [boundary] <=> octanoate [cytosol] | several | - | - | -
t_Amylose | Amylose [boundary] <=> Amylose [cytosol] | several | - | - | -
t_Isovaleric_acid | Isovaleric acid [boundary] <=> Isovaleric acid [cytosol] | several | - | - | -
t_H2O2 | H2O2 [boundary] <=> H2O2 [cytosol] | several | - | - | -
NADH dehydrogenase (ubiquinone-8 & 3 protons) (periplasm) | NADH [cytosol] + 4 H+ [cytosol] + Ubiquinone-8 [cytosol] => NAD [cytosol] + Ubiquinol-8 [cytosol] + 3 H+ [extracellularC] | several | 1.6.5.3 | - | -
NADH:ubiquinone oxidoreductase | QH2 [cytosol] => Q [cytosol] + 2 H+ [extracellularC] | several | 1.6.5.3, 1.6.99.3 | - | -
NADH dehydrogenase (ubiquinone-8 & 4 protons) | NADH [cytosol] + 5 H+ [cytosol] + Ubiquinone-8 [cytosol] => NAD [cytosol] + Ubiquinol-8 [cytosol] + 4 H+ [extracellularC] | several | 1.6.5.3 | - | -
NADH dehydrogenase (methylmenaquinone-7 & 4 protons) | NADH [cytosol] + 5 H+ [cytosol] + methylmenaquinone 7 [cytosol] => NAD [cytosol] + methymenaquinol 7 [cytosol] + 4 H+ [extracellularC] | several | 1.6.5.3 | - | -
NADH dehydrogenase (ubiquinone-8 & 3.5 protons) | NADH [cytosol] + 4.5 H+ [cytosol] + Ubiquinone-8 [cytosol] => NAD [cytosol] + Ubiquinol-8 [cytosol] + 3.5 H+ [extracellularC] | several | 1.6.5.3 | - | -
t_Sulfite | Sulfite [boundary] <=> Sulfite [cytosol] | several | - | - | -